Glucosinolate biosynthesis in Helicobacter pylori (strain F30)
Subsystem of Path2Models BMID000000142152, a genome-scale metabolic model of Helicobacter pylori (strain F30). It holds 3 reactions and 1 gene.
The model assigns no subsystems; reactions are grouped by the KEGG pathway of their KEGG reaction, so a group may be only a fragment of its pathway. Arrows are two-way because the pipeline did not curate directions.

reaction | equation | compartment | EC | gene rule | PMID
L-Valine:2-oxoglutarate aminotransferase | 3-methyl-2-oxobutanoate + L-glutamate <-> L-valine zwitterion + 2-oxoglutarate | intracellular | 2.6.1.42, 2.6.1.6 | HPF30_1335 | -
L-Isoleucine:2-oxoglutarate aminotransferase | 2-oxoglutarate + L-isoleucine zwitterion <-> (S)-3-methyl-2-oxovalerate + L-glutamate | intracellular | 2.6.1.42, 2.6.1.67 | HPF30_1335 | -
L-Leucine:2-oxoglutarate aminotransferase | 4-methyl-2-oxopentanoate + L-glutamate <-> L-leucine zwitterion + 2-oxoglutarate | intracellular | 2.6.1.42, 2.6.1.6, 2.6.1.67 | HPF30_1335 | -